218496.4 (emmamglass/PATHGENN), a genome-scale metabolic model of Tropheryma whipplei TW08/27: subsystems with one or two reactions
The model file names no subsystems; reactions are grouped by the subsystem or pathway that their identifiers have in BiGG, VMH, KEGG or MetaCyc, so a group may be only a fragment of its pathway.
Identifiers like tws:TW431 are KEGG genes, often of other species, which seem to stand in for this genome's matching genes.

- ribose-5-phosphate + Aminofructose 6-phosphate ⇌ Iminoerythrose 4-phosphate + Sedoheptulose7-phosphate in the cytosol. 1-deoxy-1-imino-D-erythrose 4-phosphate synthase (EC 2.2.1.1), encoded by tws:TW431.
Subsystem: Biosynthesis of ansamycins

- D-fructose-6-phosphate + Glyceraldehyde3-phosphate ⇌ D-Xylulose5-phosphate + D-Erythrose4-phosphate in the cytosol. Transketolase, Putative (EC 2.2.1.1), encoded by tws:TW431.
Subsystem: Carbon fixation in photosynthetic organisms

- Carbamate + ATP ⇌ ADP + Carbamoylphosphate in the cytosol. ATP:carbamate phosphotransferase (EC 2.7.2.2), encoded by twh:TWT_366 or tws:TW404 or haxi:HAALTHF_04080n.
- N2 + 16 H2O + 16 ATP + 8 Reducedferredoxin ⇌ 16 ADP + 16 Phosphate + 2 NH3 + 6 H+ + 8 Oxidizedferredoxin + H2 in the cytosol. reduced ferredoxin:dinitrogen oxidoreductase (ATP-hydrolysing) (EC 1.18.6.1), encoded by tto:Thethe_01584 or ehl:EHLA_0587 or mig:Metig_1419.
Subsystem: Nitrogen metabolism

- CoA + NAD + Pyruvate ⇌ Acetyl-CoA + NADH + CO2 in the cytosol. Pyruvate Dehydrogenase (EC 1.2.1.-, 1.2.1.M10, 1.2.4.1), encoded by tws:TW260 or woo:wOo_09510 or twh:TWT_789 or twh:TWT_790 or tws:TW515 or twh:TWT_788 or cthm:CFE_2278.
Subsystem: pyruvate fermentation to acetate and lactate I

- 2-Oxoglutarate + NAD + CoA ⇌ Succinyl-CoA + NADH + CO2 in the cytosol. 2-Oxoglutarate dehydrogenase complex (EC 1.2.1.M9, 1.2.4.2, 1.8.1.4), encoded by tws:TW260 or woo:wOo_09510 or tws:TW259 or cthm:CFE_2278.
Subsystem: superpathway of cytosolic glycolysis (plants), pyruvate dehydrogenase and TCA cycle

- ATP + Pyruvate + H2CO3 → Oxaloacetate + ADP + Phosphate + H+ in the cytosol. Pyruvic Carboxylase (EC 6.4.1.1), encoded by tws:TW647.
- Succinyl-CoA + Dihydrolipoamide-E ⇌ S-Succinyldihydrolipoamide-E + CoA in the cytosol. 2-oxoacid dehydrogenase family protein (EC 2.3.1.61), encoded by tws:TW259.
Subsystem: Citrate cycle (TCA cycle)

- Glucose-1-phosphate + Amylose ⇌ Starch + Phosphate in the cytosol. 1,4-alpha-D-Glucan:orthophosphate alpha-D-glucosyltransferase (EC 2.4.1.1), encoded by mick:B1A86_00005805.
Subsystem: Starch and sucrose metabolism

- Glu-tRNA(Gln) + H2O + ATP + L-Glutamine ⇌ Gln-tRNA(Gln) + ADP + Phosphate + L-Glutamate + H+ in the cytosol. Glu-Trna(Gln):L-Glutamine Amido-Ligase(Adp-Forming) (EC 6.3.5.7), encoded by tws:TW357 or sami:SAMIE_1014560 or twh:TWT_412 or tws:TW355.
- Asn-tRNA(Asn) + ADP + Phosphate + L-Glutamate + 2 H+ ⇌ Asp-tRNA(Asn) + H2O + ATP + L-Glutamine in the cytosol. Asp-tRNA(Asn):L-glutamine amido-ligase (ADP-forming) (EC 6.3.5.6), encoded by tws:TW357 or sami:SAMIE_1014560 or twh:TWT_412 or tws:TW355.
Subsystem: Aminoacyl-tRNA biosynthesis

- Molybdate + 5'-O-{[({[(5aR,8R,9aR)-2-amino-4-oxo-6-sulfanyl-7-sulfido-3,5,5a,8,9a,10-hexahydro-4H-pyrano[3,2-g]pteridin-8-yl]methoxy}phosphinato)oxy]phosphinato}adenosine + H+ ⇌ Mo-molybdopterin + H2O + AMP in the cytosol. Adenylyl-Molybdopterin:Molybdate Molybdate Transferase (Amp-Forming) (EC 2.10.1.1), encoded by aai:AARI_04680 or iva:Isova_2221.
Subsystem: molybdenum cofactor biosynthesis

- 4-(Phosphonooxy)-threonine + H2O → 4-Hydroxy-L-threonine + Phosphate in the cytosol. O-Phospho-4-hydroxy-L-threonine phospho-lyase (adding water) (EC 4.2.3.1), encoded by twh:TWT_438.
Subsystem: Vitamin B6 metabolism

- Dolichyl phosphate + H+ + GDP-mannose ⇌ Dolichyl phosphate D-mannose + GDP in the cytosol. GDPmannose:dolichyl-phosphate O-beta-D-mannosyltransferase (EC 2.4.1.83), encoded by twh:TWT_765 or abai:IMCC26256_111300.
Subsystem: N-Glycan biosynthesis

- beta-Alanine + 2-Oxoglutarate ⇌ 3-Oxopropanoate + L-Glutamate in the cytosol. 3-Aminopropanoate:2-oxoglutarate aminotransferase (EC 2.6.1.19, 2.6.1.55), encoded by tws:TW652.
- Pantoate + ATP + beta-Alanine → PPi + AMP + 2 H+ + PAN in the cytosol. Pantoate:Beta-Alanine Ligase (Amp-Forming) (EC 6.3.2.1), encoded by twh:TWT_063.
Subsystem: beta-Alanine metabolism

- UDP-N-acetylglucosamine + Undecaprenylphosphate ⇌ Undecaprenyl diphospho N-acetyl-glucosamine + UMP in the cytosol. Udp-N-Acetyl-D-Glucosamine:Undecaprenyl-Phosphate N-Acetyl-D-Glucosamine Phosphotransferase (EC 2.7.8.33), encoded by gur:Gura_3046 or rpla:A4Z71_04800.
Subsystem: enterobacterial common antigen biosynthesis

- R-S-Cysteinylglycine + H2O ⇌ R-S-Alanine + Glycine in the cytosol. Cytosol Aminopeptidase (EC 3.4.11.1, 3.4.11.2, 3.4.11.23), encoded by tws:TW371 or twh:TWT_501 or nii:Nit79A3_1360.
- Cys-Gly + H2O ⇌ L-Cysteine + Glycine in the cytosol. L-cysteinylglycine dipeptidase (EC 3.4.11.1, 3.4.11.2, 3.4.11.23), encoded by tws:TW371 or twh:TWT_501 or nii:Nit79A3_1360.
Subsystem: Glutathione metabolism

- 1,2-Diacyl-sn-glycerol + ATP ⇌ 1,2-diacyl-sn-glycerol 3-phosphate + ADP + H+ in the cytosol. ATP:1,2-diacylglycerol 3-phosphotransferase (EC 2.7.1.107), encoded by apr:Apre_0330.
Subsystem: Glycerolipid metabolism

- 5-Hydroxyferuloyl-CoA + S-Adenosyl-L-methionine ⇌ Sinapoyl-CoA + S-Adenosyl-homocysteine + H+ in the cytosol. S-Adenosyl-L-Methionine:Caffeoyl-Coa 3-O-Methyltransferase (EC 2.1.1.104), encoded by eol:Emtol_3530.
Subsystem: Phenylpropanoid biosynthesis

- Chloral hydrate + NADH + H+ ⇌ Trichloroethanol + H2O + NAD in the cytosol. Trichloroethanol:NAD+ oxidoreductase (EC 1.1.1.1), encoded by std:SPPN_10495.
Subsystem: Metabolism of xenobiotics by cytochrome P450

- cis-3-Chloro-2-propene-1-ol + NAD ⇌ cis-3-Chloroallyl aldehyde + NADH + H+ in the cytosol. cis-3-Chloro-2-propene-1-ol:NAD+ oxidoreductase (EC 1.1.1.1), encoded by std:SPPN_10495.
- Ethyne + H2O + ATP + H+ + Reducedferredoxin ⇌ Ethylene + ADP + Phosphate + Oxidizedferredoxin in the cytosol. Reduced Ferredoxin:Acetylene Oxidoreductase (Atp-Hydrolysing) (EC 1.18.6.1), encoded by tto:Thethe_01584 or ehl:EHLA_0587 or mig:Metig_1419.
Subsystem: Chloroalkane and chloroalkene degradation

- (2-Naphthyl)methanol + NAD ⇌ 2-Naphthaldehyde + NADH + H+ in the cytosol. Alcohol:Nad+ Oxidoreductase (EC 1.1.1.1), encoded by std:SPPN_10495.
- 1-Naphthalenemethanol + NAD ⇌ 1-Naphthaldehyde + NADH + H+ in the cytosol. 1-Hydroxymethylnaphthalene:Nad+ Oxidoreductase (EC 1.1.1.1), encoded by std:SPPN_10495.
Subsystem: Naphthalene degradation

- 1-Alcohol + NAD ⇌ RCHO + NADH + H+ in the cytosol. primary_alcohol:NAD+ oxidoreductase (EC 1.1.1.1, 1.1.1.71), encoded by std:SPPN_10495.
Subsystem: Fatty Acid Degradation

- Retinol + NAD ⇌ Retinal + NADH + H+ in the cytosol. Retinol Dehydrogenase (EC 1.1.1.1, 1.1.1.105), encoded by std:SPPN_10495.
Subsystem: Retinol metabolism

- Apoprotein + Octanoyl-ACP ⇌ Protein N6-(octanoyl)lysine + H+ + ACP in the cytosol. octanoyl-[acp]:protein N6-octanoyltransferase (EC 2.3.1.181), encoded by tws:TW302.
Subsystem: Lipoic acid metabolism

- H4MPT + L-Serine ⇌ 5,10-Methylenetetrahydromethanopterin + H2O + Glycine in the cytosol. 5,10-methylenetetrahydromethanopterin:glycine hydroxymethyltransferase (EC 2.1.2.-, 2.1.2.1), encoded by tws:TW655.
Subsystem: Methane metabolism

- Sulfatide + H2O ⇌ Cerebroside + Sulfate + H+ in the cytosol. Sulfatide sulfohydrolase (EC 3.1.6.1, 3.1.6.8), encoded by vir:X953_15095.
Subsystem: Sphingolipid metabolism

- Estrone 3-sulfate + H2O → Estrone + Sulfate + H+ in the cytosol. Estrone 3-sulfate sulfohydrolase (EC 3.1.6.1, 3.1.6.2), encoded by vir:X953_15095.
Subsystem: Steroid hormone biosynthesis

- NTP + Pyruvate ⇌ NDP + Phosphoenolpyruvate + H+ in the cytosol. NTP:pyruvate O2-phosphotransferase (EC 2.7.1.40), encoded by tws:TW482.
- (R)-S-Lactoylglutathione + H2O ⇌ GSH + D-Lactate + H+ in the cytosol. Glyoxalase Ii (EC 3.1.2.6), encoded by haxi:HAALTHF_35130n.
Subsystem: Pyruvate metabolism

- Acrylamide + H2O → Acrylate + NH3 in the cytosol. Acrylamidase (EC 3.5.1.4), encoded by vei:Veis_0353 or lagg:B0E33_10030.
Subsystem: Styrene degradation

- Indole-3-acetamide + H2O → Indoleacetate + NH3 in the cytosol. Indole Acetamide Hydrolase (EC 3.5.1.4), encoded by vei:Veis_0353 or lagg:B0E33_10030.
Subsystem: Tryptophan metabolism

- 3-Oxostearoyl-CoA + NADPH + H+ ⇌ 3-Hydroxystearoyl-CoA + NADP in the cytosol. rxn07573 (EC 1.1.1.-), encoded by twh:TWT_313 or msed:E3O41_06790.
Subsystem: Biosynthesis of unsaturated fatty acids

- BIOT + ATP → Biotinyl-5-AMP + PPi in the cytosol. Biotin:CoA ligase (AMP-forming) (EC 6.2.1.11, 6.3.4.10, 6.3.4.11), encoded by twh:TWT_024.
- Apo-[carboxylase] + Biotinyl-5-AMP ⇌ AMP + 2 H+ + Holo-[carboxylase] in the cytosol. Biotinyl-5'-AMP:apo-[carboxylase] ligase (AMP-forming) (EC 6.3.4.10, 6.3.4.11, 6.3.4.15), encoded by twh:TWT_024.
Subsystem: Biotin metabolism

- 4-Carboxy-4-hydroxy-2-oxoadipate ⇌ 4-Oxalomesaconate + H2O in the cytosol. 2-Hydroxy-4-oxobutane-1,2,4-tricarboxylate 2,3-hydro-lyase (EC 4.2.1.83), encoded by cmag:CBW24_02300.
- O2 + Catechol → 2-Hydroxymuconic semialdehyde + H+ in the cytosol. Catechol:oxygen 2,3-oxidoreductase(decyclizing) (EC 1.13.11.2), no gene assigned.
Subsystem: Benzoate degradation

- Isopentenyldiphosphate + Farnesyldiphosphate → trans,trans,cis-Geranylgeranyl diphosphate + PPi + H+ in the cytosol. Farnesyl Diphosphate:Isopentenyl Diphosphate Farnesyl Cistransferase (EC 2.5.1.-), no gene assigned.
Subsystem: rubber biosynthesis

- Undecaprenyl diphospho N-acetyl-glucosamine + UDP-N-acetyl-D-mannosamine ⇌ N-Acetyl-beta-D-mannosaminyl-1,4-N-acetyl-D- glucosaminyldiphosphoundecaprenol + UDP in the cytosol. Udp-N-Acetyl-D-Mannosamine:N-Acetyl-Beta-D-Glucosaminyldiphosphoundecaprenol Beta-1,4-N-Acetylmannosaminyltransferase (EC 2.4.1.187), no gene assigned.
Subsystem: poly(ribitol phosphate) wall teichoic acid biosynthesis I (B. subtilis)

- NAD + 2-Oxoadipate ⇌ (3E)-2-oxohex-3-enedioate + NADH + H+ in the cytosol. rxn44063_c, no gene assigned.
Subsystem: 2-amino-3-carboxymuconate semialdehyde degradation to glutaryl-CoA

- H2O + Geranyldiphosphate ⇌ Fenchyl alcohol + PPi + H+ in the cytosol. Geranyl-Diphosphate Diphosphate-Lyase [Cyclizing, (-)-Endo-Fenchol-Forming] (EC 4.2.3.10), no gene assigned.
Subsystem: Monoterpenoid biosynthesis

- H2O + L-Methionine → MTTL + NH3 + 2-Oxobutyrate in the cytosol. Methionine G-Lyase (EC 4.4.1.11), no gene assigned.
Subsystem: dimethyl sulfide biosynthesis from methionine

- 2-Hydroxymuconic semialdehyde + H2O + NAD ⇌ (2Z,4E)-2-hydroxyhexa-2,4-dienedioate + NADH + 2 H+ in the cytosol. rxn40789_c (EC 1.2.1.85), no gene assigned.
Subsystem: toluene degradation IV (aerobic) (via catechol)

- H2O + ATP + 7 H+ + N2 + 6 Reduced-flavodoxins ⇌ ADP + Phosphate + 2 NH3 + 6 Oxidized-flavodoxins in the cytosol. Reduced Flavodoxin:Dinitrogen Oxidoreductase (Atp-Hydrolysing) (EC 1.19.6.1), no gene assigned.
Subsystem: nitrogen fixation II (flavodoxin)

- Nitrite [extracellular] + Nitrate [extracellular] ⇌ Nitrite [cytosol] + Nitrate [cytosol]. Trans-Rxn0-239.Cp, no gene assigned.
Subsystem: nitrate reduction I (denitrification)

- (2Z,4E)-2-hydroxyhexa-2,4-dienedioate ⇌ (3E)-2-oxohex-3-enedioate in the cytosol. RXN-13120, no gene assigned.
Subsystem: orthanilate degradation

- 2-Oxoglutarate + L-Lysine ⇌ Allysine + L-Glutamate in the cytosol. L-Lysine:2-Oxoglutarate 6-Aminotransferase, no gene assigned.
Subsystem: L-lysine degradation VI

- 8 Reduced-ferredoxins + 16 H2O + 16 ATP + N2 ⇌ 8 Oxidized-ferredoxins + 16 ADP + 16 Phosphate + 2 NH3 + 6 H+ + H2 in the cytosol. NITROGENASE-RXN (EC 1.18.6.1), no gene assigned.
Subsystem: nitrogen fixation I (ferredoxin)

- (2S)-2,3-bis{[(3R,7R,11R)-3,7,11,15-tetramethylhexadecyl]oxy}propyl phosphate + 16 Oxidized-ferredoxins ⇌ 2,3-Bis-O-(geranylgeranyl)glycerol 1-phosphate + 16 H+ + 16 Reduced-ferredoxins in the cytosol. rxn45744_c, no gene assigned.
- 8 NAD(P)+ + (2S)-2,3-bis{[(3R,7R,11R)-3,7,11,15-tetramethylhexadecyl]oxy}propyl phosphate ⇌ 8 H+ + 2,3-Bis-O-(geranylgeranyl)glycerol 1-phosphate + 8 NADH-P-OR-NOP in the cytosol. rxn46348_c (EC 1.3.1.101), no gene assigned.
Subsystem: archaetidylserine and archaetidylethanolamine biosynthesis

- NADH + O2 + H+ + Phenol → Catechol + H2O + NAD in the cytosol. Phenol Hydroxylase (EC 1.14.13.M20), no gene assigned.
Subsystem: Chlorocyclohexane and chlorobenzene degradation

- H+ + 5-phosphomevalonate → Isopentenyl phosphate + H2O + CO2 in the cytosol. phosphomevalonate decarboxylase, no gene assigned.
Subsystem: mevalonate pathway II (archaea)

- Isobutyryl-CoA + 9 NADPH + 8 H+ + 2 Malonyl-acyl-carrierprotein- ⇌ (E)-8-methyl-6-nonenoate + 5 H2O + 9 NADP + CoA + 2 ACP in the cytosol. rxn41088_c, no gene assigned.
- 3 H2O + H+ + Isobutyryl-CoA + 2 Malonyl-acyl-carrierprotein- ⇌ 4 O2 + CoA + 2 ACP + (E)-8-methyl-6-nonenoate in the cytosol. RXN-8926, no gene assigned.
Subsystem: capsaicin biosynthesis

- p-Aminophenol + H2O + H+ ⇌ NH3 + Quinol in the cytosol. benzene-1,4-diol synthase (EC 3.5.4.-), no gene assigned.
Subsystem: 4-aminophenol degradation

- 2 NO ⇌ O2 + N2 in the cytosol. R09996, no gene assigned.
Subsystem: nitrite-dependent anaerobic methane oxidation

- L-Threonine ⇌ 2-Aminobut-2-enoate + H2O in the cytosol. rxn45899_c, no gene assigned.
Subsystem: superpathway of branched chain amino acid biosynthesis

- 2 N5-formyl-N5-hydroxy-L-ornithine + L-2,4-Diaminobutyrate + L-Glutamate + L-Lysine + L-Arginine + 2 L-Serine + L-Tyrosine + 2 L-Threonine ⇌ ferribactin + 12 H2O in the cytosol. RXN-11126, no gene assigned.
- 11 ATP + L-Glutamate + L-Lysine + L-Arginine + 2 L-Serine + L-Tyrosine + 2 L-Threonine + L-2,4-Diaminobutyrate + 2 N5-formyl-N5-hydroxy-L-ornithine ⇌ H2O + 11 PPi + 11 AMP + 22 H+ + ferribactin in the cytosol. rxn42091_c, no gene assigned.
Subsystem: pyoverdine I biosynthesis

- Pyruvate + L-Aspartate4-semialdehyde → Dihydrodipicolinate + 2 H2O + H+ in the cytosol. L-Aspartate-4-Semialdehyde Hydro-Lyase (Adding Pyruvate And Cyclizing) (EC 4.2.1.52), no gene assigned.
Subsystem: L-lysine biosynthesis I

- NAD + CoA + 4MOP ⇌ Isovaleryl-CoA + NADH + CO2 in the cytosol. 4-Methyl-2-Oxopentanoate:Nad+ Oxidoreductase (Coa-Mehtylpropanoylating) (EC 1.2.1.25), no gene assigned.
Subsystem: L-leucine degradation I

- H2O + Allysine + NAD(P)+ ⇌ 2 H+ + L-2-Aminoadipate + NADH-P-OR-NOP in the cytosol. L-Alpha-Aminoadipate Delta-Semialdehyde:Nad+ Oxidoreductase (EC 1.2.1.31), no gene assigned.
Subsystem: L-lysine degradation XI (mammalian)

- Oxalate + 2 Oxidized-ferredoxins ⇌ 2 CO2 + 2 Reduced-ferredoxins in the cytosol. rxn45616_c (EC 1.2.7.10), no gene assigned.
Subsystem: oxalate degradation I

- 2 Fe2+ [extracellular] ⇌ 2 Fe2+ [cytosol]. RXN-9458.ce, no gene assigned.
Subsystem: iron reduction and absorption

- L-Methionine ⇌ MTTL + 2-Aminobut-2-enoate in the cytosol. L-methionine methanethiol-lyase (EC 4.4.1.11), no gene assigned.
Subsystem: L-methionine degradation II